Caprolactam degradation in Hirschia baltica (strain ATCC 49814 / DSM 5838 / IFAM 1418)
Subsystem of Path2Models BMID000000140420, a genome-scale metabolic model of Hirschia baltica (strain ATCC 49814 / DSM 5838 / IFAM 1418). It holds 4 reactions and 6 genes.
The model assigns no subsystems; reactions are grouped by the KEGG pathway of their KEGG reaction, so a group may be only a fragment of its pathway. Arrows are two-way because the pipeline did not curate directions.

- H(+) + NADH(2-) + 3-oxoadipyl-CoA(5-) <-> 3-hydroxyadipyl-CoA + NAD(+) in the intracellular. (S)-3-hydroxyacyl-CoA:NAD+ oxidoreductase (EC 1.1.1.157, 1.1.1.35), encoded by Hbal_0242 or Hbal_0931 or MetaCyc_GHMV_944_MONOMER.
- H2O + 2,3-didehydroadipoyl-CoA <-> 3-hydroxyadipyl-CoA in the intracellular. (3S)-3-hydroxyacyl-CoA hydro-lyase (EC 4.2.1.17), encoded by Hbal_0931.
- H2O + NADP(+) + 6-oxohexanoate <-> 2 H(+) + adipate(2-) + NADPH in the intracellular. 6-oxohexanoate:NADP oxidoreductase (EC 1.2.1.4, 1.2.1.63), encoded by Hbal_2501 or Hbal_2698.
- H2O + hexano-6-lactone <-> H(+) + 6-hydroxyhexanoate in the intracellular. epsilon-Caprolactone lactonohydrolase (EC 3.1.1.-, 3.1.1.17), encoded by Hbal_3079.